SR_LR_Cellulose (itsamit/BovineGut): Reactions with no subsystem (part 2 of 4)
Organism: an organism or community that the file does not name
724 reactions and 411 genes.

220. 1-(4-Hydroxyphenyl)-2-(methylamino)ethanol hydro-lyase, EC 4.2.1.88
   1-(4-Hydroxyphenyl)-2-(methylamino)ethanol <=> Methanamine + 4-Hydroxyphenylacetaldehyde  (c0sr)
   Genes: fig|6666666.1104745.peg.2483

221. rxn03185, EC 2.4.99.8
   GD1a + CMP-N-acetylneuraminate <=> GT1b + CMP + H+  (c0sr)
   Genes: fig|6666666.1104745.peg.521

222. rxn02687, EC 1.1.1.379, 1.2.1.-
   (R)-Mandelate + NAD <=> Benzoylformate + NADH + H+  (c0sr)
   Genes: fig|6666666.1104745.peg.569

223. reduced riboflavin NAD plus oxidoreductase, EC 1.5.1.30, 1.5.1.41
   Riboflavin + NADH + 2 H+ <=> Reduced riboflavin + NAD  (c0sr)
   Genes: fig|6666666.1104745.peg.1203

224. 2-Acetolactate carboxy-lyase, EC 4.1.1.5
   ALCTT + H+ => ACTN + CO2  (c0sr)
   Genes: fig|6666666.1104745.peg.926

225. NAD kinase (dTTP), EC 2.7.1.23
   TTP + NAD <=> dTDP + NADP + H+  (c0sr)
   Genes: fig|6666666.1104745.peg.518

226. methionyl aminopeptidase
   gly-pro-L + H2O => Glycine + L-Proline  (c0sr)
   Genes: fig|6666666.1104745.peg.1364 or fig|6666666.1104745.peg.2866

227. FACOAL150(anteiso), EC 6.2.1.3
   fa4 + ATP + CoA => fa4coa + PPi + AMP  (c0sr)
   Genes: fig|6666666.1104745.peg.1851

228. isotetradecanoyl-phosphatidate cytidylyltransferase, EC 2.7.7.41
   1,2-diisotetradecanoyl-sn-glycerol 3-phosphate + CTP <=> PPi + H+ + CDP-1,2-diisotetradecanoylglycerol  (c0sr)
   Genes: fig|6666666.1104745.peg.1135

229. isotetradecanoyl-CDPdiacylglycerol-serine O-phosphatidyltransferase, EC 2.7.8.8
   CDP-1,2-diisotetradecanoylglycerol + L-Serine => Diisotetradecanoylphosphatidylserine + CMP + 2 H+  (c0sr)
   Genes: fig|6666666.1104745.peg.2291

230. isotetradecanoyl-phosphatidylserine decarboxylase, EC 4.1.1.65
   2 H+ + Diisotetradecanoylphosphatidylserine <=> Diisotetradecanoylphosphatidylethanolamine + CO2  (c0sr)
   Genes: fig|6666666.1104745.peg.2290

231. lactate oxidation, EC 1.1.2.3
   L-Lactate + Ubiquinone-8 => Pyruvate + Ubiquinol-8  (c0sr)
   Genes: fig|6666666.1104745.peg.2504 or fig|6666666.1104745.peg.2141

232. pyruvate ferredoxin oxidoreductase, EC 1.2.7.1
   Reducedferredoxin + CO2 + Acetyl-CoA + H+ <=> Oxidizedferredoxin + CoA + Pyruvate  (c0sr)
   Genes: fig|6666666.1104745.peg.1196

233. 2-Acetolactate pyruvate-lyase (carboxylating), EC 2.2.1.6
   TPP + ALCTT <=> Pyruvate + 2-Hydroxyethyl-ThPP  (c0sr)
   Genes: (fig|6666666.1104745.peg.2855 or fig|6666666.1104745.peg.2099) and (fig|6666666.1104745.peg.2850 or fig|6666666.1104745.peg.2098)

234. (S)-2-Aceto-2-hydroxybutanoate pyruvate-lyase (carboxylating), EC 2.2.1.6
   2-Oxobutyrate + 2-Hydroxyethyl-ThPP <=> 2-Aceto-2-hydroxybutanoate + TPP  (c0sr)
   Genes: (fig|6666666.1104745.peg.2850 or fig|6666666.1104745.peg.2098) and (fig|6666666.1104745.peg.2099 or fig|6666666.1104745.peg.2855)

235. Biuret amidohydrolase, EC 3.5.1.84
   Biuret + H2O + H+ <=> Urea + CO2 + NH3  (c0sr)
   Genes: fig|6666666.1104745.peg.2442 or fig|6666666.1104745.peg.1911

236. D ribose aldose ketose isomerase, EC 5.3.1.20
   D-Ribose <=> D-Ribulose  (c0sr)
   Genes: fig|6666666.1104745.peg.2558 or fig|6666666.1104745.peg.810 or fig|6666666.1104745.peg.2341

237. isoheptadecanoyl-lipoteichoic acid synthesis (n=24), linked, unsubstituted, EC 2.7.8.12
   Diglucosyl-1,2 diisoheptadecanoylglycerol + 24 CDPglycerol <=> Isoheptadecanoyllipoteichoic acid (n=24), linked, unsubstituted + 24 CMP + 24 H+  (c0sr)
   Genes: fig|6666666.1104745.peg.167

238. stearoyl-lipoteichoic acid synthesis (n=24), linked, unsubstituted, EC 2.7.8.12
   Diglucosyl-1,2 distearoylglycerol + 24 CDPglycerol <=> Stearoyllipoteichoic acid (n=24), linked, unsubstituted + 24 CMP + 24 H+  (c0sr)
   Genes: fig|6666666.1104745.peg.167

239. guanylate kinase (GMP:dATP)
   dATP + H+ + GMP <=> dADP + GDP  (c0sr)
   Genes: fig|6666666.1104745.peg.632

240. rxn03282, EC 1.1.1.1
   5beta-Cholestane-3alpha,7alpha,26-triol + NAD <=> 3alpha,7alpha-Dihydroxy-5beta-cholestan-26-al + NADH + H+  (c0sr)
   Genes: fig|6666666.1104745.peg.243

241. RNA transcription
   => RNA transcription  (c0sr)
   Genes: (fig|6666666.1104745.peg.1354) and (fig|6666666.1104745.peg.1952) and (fig|6666666.1104745.peg.404) and (fig|6666666.1104745.peg.1353) and unknown gene and (fig|6666666.1104745.peg.1020) and (fig|6666666.1104745.peg.1152) and unknown genes and (fig|6666666.1104745.peg.1666)

242. CDP-diacylglycerol synthetase (n-C12:0), EC 2.7.7.41
   1,2-didodecanoyl-sn-glycerol 3-phosphate + CTP <=> CDP-1,2-didodecanoylglycerol + PPi + H+  (c0sr)
   Genes: fig|6666666.1104745.peg.1135

243. Phosphatidylserine syntase (n-C12:0), EC 2.7.8.8
   L-Serine + CDP-1,2-didodecanoylglycerol => CMP + 2 H+ + phosphatidylserine didodecanoyl  (c0sr)
   Genes: fig|6666666.1104745.peg.2291

244. Phosphatidylserine decarboxylase (n-C12:0), EC 4.1.1.65
   phosphatidylserine didodecanoyl + 2 H+ <=> phosphatidylethanolamine didodecanoyl + CO2  (c0sr)
   Genes: fig|6666666.1104745.peg.2290

245. aminopeptidase, EC 3.4.13.18
   Ala-Leu + H2O => L-Leucine + L-Alanine  (c0sr)
   Genes: fig|6666666.1104745.peg.1364 or fig|6666666.1104745.peg.2866

246. isotetradecanoyl-lipoteichoic acid synthesis (n=24), linked, unsubstituted, EC 2.7.8.12
   Diglucosyl-1,2 diisotetradecanoylglycerol + 24 CDPglycerol <=> Isotetradecanoyllipoteichoic acid (n=24), linked, unsubstituted + 24 CMP + 24 H+  (c0sr)
   Genes: fig|6666666.1104745.peg.167

247. Secondary_alcohol:NAD+ oxidoreductase, EC 1.1.1.1
   Secondary alcohol + NAD <=> Ketone + NADH + H+  (c0sr)
   Genes: fig|6666666.1104745.peg.243

248. FACOAL170(anteiso), EC 6.2.1.3
   fa12 + ATP + CoA => fa12coa + PPi + AMP  (c0sr)
   Genes: fig|6666666.1104745.peg.1851

249. Protein biosynthesis
   => Protein biosynthesis  (c0sr)
   Genes: (fig|6666666.1104745.peg.2419) and (fig|6666666.1104745.peg.1649) and (fig|6666666.1104745.peg.1007) and (fig|6666666.1104745.peg.2665) and (fig|6666666.1104745.peg.1656) and (fig|6666666.1104745.peg.1635) and (fig|6666666.1104745.peg.1894) and (fig|6666666.1104745.peg.1664) and (fig|6666666.1104745.peg.2446) and (fig|6666666.1104745.peg.1646) and (fig|6666666.1104745.peg.1096) and (fig|6666666.1104745.peg.1640) and (fig|6666666.1104745.peg.1641) and (fig|6666666.1104745.peg.1648) and (fig|6666666.1104745.peg.1652) and unknown gene and (fig|6666666.1104745.peg.2691 or fig|6666666.1104745.peg.1143) and (fig|6666666.1104745.peg.1655) and (fig|6666666.1104745.peg.1634) and (fig|6666666.1104745.peg.1523) and (fig|6666666.1104745.peg.1403) and (fig|6666666.1104745.peg.619) and (fig|6666666.1104745.peg.1638) and (fig|6666666.1104745.peg.1180) and (fig|6666666.1104745.peg.1773) and (fig|6666666.1104745.peg.2022) and (fig|6666666.1104745.peg.43) and (fig|6666666.1104745.peg.2441) and (fig|6666666.1104745.peg.1474) and (fig|6666666.1104745.peg.1662) and (fig|6666666.1104745.peg.416) and (fig|6666666.1104745.peg.1016) and (fig|6666666.1104745.peg.1658) and (fig|6666666.1104745.peg.83) and (fig|6666666.1104745.peg.1361) and (fig|6666666.1104745.peg.983) and (fig|6666666.1104745.peg.1724) and (fig|6666666.1104745.peg.997) and (fig|6666666.1104745.peg.1208) and unknown gene and (fig|6666666.1104745.peg.1951) and (fig|6666666.1104745.peg.996) and (fig|6666666.1104745.peg.2286) and (fig|6666666.1104745.peg.1643) and (fig|6666666.1104745.peg.1473) and (fig|6666666.1104745.peg.1665) and (fig|6666666.1104745.peg.1650) and (fig|6666666.1104745.peg.1644) and (fig|6666666.1104745.peg.2418) and (fig|6666666.1104745.peg.1647) and unknown gene and (fig|6666666.1104745.peg.1091) and (fig|6666666.1104745.peg.2529) and (fig|6666666.1104745.peg.1645) and (fig|6666666.1104745.peg.1657) and (fig|6666666.1104745.peg.596) and (fig|6666666.1104745.peg.1192) and (fig|6666666.1104745.peg.1008) and (fig|6666666.1104745.peg.1639) and (fig|6666666.1104745.peg.1356) and (fig|6666666.1104745.peg.639) and (fig|6666666.1104745.peg.2906) and (fig|6666666.1104745.peg.1642) and (fig|6666666.1104745.peg.2287) and (fig|6666666.1104745.peg.1210) and (fig|6666666.1104745.peg.1651) and (fig|6666666.1104745.peg.1399) and (fig|6666666.1104745.peg.1653) and (fig|6666666.1104745.peg.1098) and (fig|6666666.1104745.peg.904) and (fig|6666666.1104745.peg.1654) and (fig|6666666.1104745.peg.1667) and (fig|6666666.1104745.peg.1357) and (fig|6666666.1104745.peg.1663) and (fig|6666666.1104745.peg.2420) and (fig|6666666.1104745.peg.1723) and (fig|6666666.1104745.peg.715)

250. D-Mannitol-1-phosphate:NAD+ 5-oxidoreductase, EC 1.1.1.17
   NAD + D-mannitol-1-phosphate <=> NADH + H+ + D-fructose-6-phosphate  (c0sr)
   Genes: fig|6666666.1104745.peg.1477 or fig|6666666.1104745.peg.1477

251. ADP:D-fructose-6-phosphate 1-phosphotransferase, EC 2.7.1.146
   ADP + D-fructose-6-phosphate <=> AMP + 2 H+ + D-fructose-1,6-bisphosphate  (c0sr)
   Genes: fig|6666666.1104745.peg.857 or fig|6666666.1104745.peg.818 or fig|6666666.1104745.peg.2093

252. D mannose 6 phosphate aldose ketose isomerase, EC 5.3.1.8
   D-mannose-6-phosphate <=> D-fructose-6-phosphate  (c0sr)
   Genes: fig|6666666.1104745.peg.1529 or fig|6666666.1104745.peg.389 or fig|6666666.1104745.peg.336

253. D glucose 6 phosphate aldose ketose isomerase, EC 5.3.1.9
   D-glucose-6-phosphate <=> D-fructose-6-phosphate  (c0sr)
   Genes: fig|6666666.1104745.peg.2041

254. beta D fructose 2 6 bisphosphate 2 phosphohydrolase, EC 3.1.3.46
   D-Fructose 2,6-bisphosphate + H2O <=> Phosphate + 2 H+ + D-fructose-6-phosphate  (c0sr)
   Genes: fig|6666666.1104745.peg.1240

255. CDP-diacylglycerol synthetase (n-C16:1), EC 2.7.7.41
   1,2-dihexadec-9-enoyl-sn-glycerol 3-phosphate + CTP <=> PPi + H+ + CDP-1,2-dihexadec-9-enoylglycerol  (c0sr)
   Genes: fig|6666666.1104745.peg.1135

256. Phosphatidylserine syntase (n-C16:1), EC 2.7.8.8
   CDP-1,2-dihexadec-9-enoylglycerol + L-Serine => phosphatidylserine dihexadec-9-enoyl + CMP + 2 H+  (c0sr)
   Genes: fig|6666666.1104745.peg.2291

257. Phosphatidylserine decarboxylase (n-C16:1), EC 4.1.1.65
   2 H+ + phosphatidylserine dihexadec-9-enoyl <=> phosphatidylethanolamine dihexadec-9enoyl + CO2  (c0sr)
   Genes: fig|6666666.1104745.peg.2290

258. anteisopentadecanoyl-phosphatidate cytidylyltransferase, EC 2.7.7.41
   1,2-dianteisopentadecanoyl-sn-glycerol 3-phosphate + CTP <=> PPi + H+ + CDP-1,2-dianteisopentadecanoylglycerol  (c0sr)
   Genes: fig|6666666.1104745.peg.1135

259. anteisopentadecanoyl-CDPdiacylglycerol-serine O-phosphatidyltransferase, EC 2.7.8.8
   CDP-1,2-dianteisopentadecanoylglycerol + L-Serine => Dianteisopentadecanoylphosphatidylserine + CMP + 2 H+  (c0sr)
   Genes: fig|6666666.1104745.peg.2291

260. anteisopentadecanoyl-phosphatidylserine decarboxylase, EC 4.1.1.65
   2 H+ + Dianteisopentadecanoylphosphatidylserine <=> Dianteisopentadecanoylphosphatidylethanolamine + CO2  (c0sr)
   Genes: fig|6666666.1104745.peg.2290

261. Sepiapterin aminohydrolase, EC 3.5.4.24
   Sepiapterin + H2O + H+ <=> Xanthopterin-B2 + NH3  (c0sr)
   Genes: fig|6666666.1104745.peg.2535

262. fatty-acid--CoA ligase (hexadecenoate), peroxisomal
   hexadecenoate + ATP + CoA => Hexadecenoyl-CoA + PPi + AMP  (c0sr)
   Genes: fig|6666666.1104745.peg.1851

263. UDPglucosamine 4-epimerase, EC 5.1.3.16
   UDP-glucosamine <=> UDP-galactosamine  (c0sr)
   Genes: fig|6666666.1104745.peg.89 or fig|6666666.1104745.peg.1722 or fig|6666666.1104745.peg.920 or fig|6666666.1104745.peg.1264 or fig|6666666.1104745.peg.1821 or fig|6666666.1104745.peg.185

264. Arbutin 6-phosphate glucohydrolase, EC 3.2.1.86
   H2O + Arbutin-6P <=> D-glucose-6-phosphate + Quinol  (c0sr)
   Genes: fig|6666666.1104745.peg.2226 or fig|6666666.1104745.peg.2295

265. 6 phospho beta glucosidase
   H2O + Salicin-6P => D-glucose-6-phosphate + Saligenin  (c0sr)
   Genes: fig|6666666.1104745.peg.2295 or fig|6666666.1104745.peg.2226

266. ATP:erythritol 4-phosphotransferase, EC 2.7.1.27
   Phycite + ATP <=> D-Erythritol 4-phosphate + ADP  (c0sr)
   Genes: fig|6666666.1104745.peg.2674 or fig|6666666.1104745.peg.2679

267. rxn04132
   5-Hydroxyisourate + H2O => CO2 + H+ + (R)-Allantoin  (c0sr)
   Genes: unknown gene

268. dATP:depurinated-DNA purinetransferase, EC 2.6.99.1
   Depurinated DNA + dATP <=> Deoxyribose triphosphate + DNA adenine  (c0sr)
   Genes: fig|6666666.1104745.peg.1113

269. dGTP:depurinated-DNA purine transferase, EC 2.6.99.1
   dGTP + Depurinated DNA <=> DNA containing guanine + Deoxyribose triphosphate  (c0sr)
   Genes: fig|6666666.1104745.peg.1113

270. anteisopentadecanoyl-lipoteichoic acid synthesis (n=24), linked, unsubstituted, EC 2.7.8.12
   Diglucosyl-1,2 dianteisopentadecanoylglycerol + 24 CDPglycerol <=> Anteisopentadecanoyllipoteichoic acid (n=24), linked, unsubstituted + 24 CMP + 24 H+  (c0sr)
   Genes: fig|6666666.1104745.peg.167

271. anteisoheptadecanoyl-lipoteichoic acid synthesis (n=24), linked, unsubstituted, EC 2.7.8.12
   Diglucosyl-1,2 dianteisoheptadecanoylglycerol + 24 CDPglycerol <=> Anteisoheptadecanoyllipoteichoic acid (n=24), linked, unsubstituted + 24 CMP + 24 H+  (c0sr)
   Genes: fig|6666666.1104745.peg.167

272. L-Serine hydro-lyase (adding homocysteine), EC 4.2.1.22
   Selenohomocysteine + L-Serine <=> Selenocystathionine + H2O  (c0sr)
   Genes: fig|6666666.1104745.peg.1330

273. FACOAL140(ISO), EC 6.2.1.3
   fa1 + ATP + CoA => PPi + AMP + fa1coa  (c0sr)
   Genes: fig|6666666.1104745.peg.1851

274. CDP-diacylglycerol synthetase (n-C18:1), EC 2.7.7.41
   1,2-dioctadec-11-enoyl-sn-glycerol 3-phosphate + CTP <=> CDP-1,2-dioctadec-11-enoylglycerol + PPi + H+  (c0sr)
   Genes: fig|6666666.1104745.peg.1135

275. Phosphatidylserine syntase (n-C18:1), EC 2.7.8.8
   L-Serine + CDP-1,2-dioctadec-11-enoylglycerol => phosphatidylserine dioctadec-11-enoyl + CMP + 2 H+  (c0sr)
   Genes: fig|6666666.1104745.peg.2291

276. Phosphatidylserine decarboxylase (n-C18:1), EC 4.1.1.65
   2 H+ + phosphatidylserine dioctadec-11-enoyl <=> phosphatidylethanolamine dioctadec-11-enoyl + CO2  (c0sr)
   Genes: fig|6666666.1104745.peg.2290

277. rxn06750, EC 2.4.99.8
   GM2 + CMP-N-acetylneuraminate <=> GD2 + CMP + H+  (c0sr)
   Genes: fig|6666666.1104745.peg.521

278. CDP-diacylglycerol synthetase (n-C16:0), EC 2.7.7.41
   1,2-dihexadecanoyl-sn-glycerol 3-phosphate + CTP <=> CDP-1,2-dihexadecanoylglycerol + PPi + H+  (c0sr)
   Genes: fig|6666666.1104745.peg.1135

279. Phosphatidylserine syntase (n-C16:0), EC 2.7.8.8
   L-Serine + CDP-1,2-dihexadecanoylglycerol => CMP + 2 H+ + phosphatidylserine dihexadecanoyl  (c0sr)
   Genes: fig|6666666.1104745.peg.2291

280. Phosphatidylserine decarboxylase (n-C16:0), EC 4.1.1.65
   phosphatidylserine dihexadecanoyl + 2 H+ <=> phosphatidylethanolamine dihexadecanoyl + CO2  (c0sr)
   Genes: fig|6666666.1104745.peg.2290

281. PPTT, EC 2.5.1.-, 2.5.1.33
   Isopentenyldiphosphate + pendp => PPi + H+ + all-trans-Hexaprenyl diphosphate  (c0sr)
   Genes: fig|6666666.1104745.peg.30 or fig|6666666.1104745.peg.2654

282. trans-hexaprenyltranstransferase, EC 2.5.1.-, 2.5.1.30
   all-trans-Hexaprenyl diphosphate + Isopentenyldiphosphate <=> all-trans-Heptaprenyl diphosphate + PPi + H+  (c0sr)
   Genes: (fig|6666666.1104745.peg.30) and (fig|6666666.1104745.peg.2654)

283. rxn12008, EC 2.5.1.-
   all-trans-Heptaprenyl diphosphate + Isopentenyldiphosphate <=> Farnesylfarnesylgeraniol + PPi + H+  (c0sr)
   Genes: unknown gene

284. 1 4 dihydroxy 2 naphthoate octaprenyltransferase
   CO2 + 2dmmq7 + H+ + NADH + PPi <=> 1-4-Dihydroxy-2-naphthoate + NAD + all-trans-Heptaprenyl diphosphate  (c0sr)
   Genes: unknown gene

285. [Protein]-L-serine epimerase, EC 5.1.1.16
   Protein serine <=> [Protein]-D-serine  (c0sr)
   Genes: fig|6666666.1104745.peg.1587

286. FACOAL170(ISO), EC 6.2.1.3
   fa11 + ATP + CoA => PPi + AMP + fa11coa  (c0sr)
   Genes: fig|6666666.1104745.peg.1851

287. cyclic 2,3-diphosphoglycerate synthase, EC 4.6.1.-
   ATP + DPG <=> cDPG + ADP + Phosphate + H+  (c0sr)
   Genes: fig|6666666.1104745.peg.716

288. isopentadecanoyl-lipoteichoic acid synthesis (n=24), linked, unsubstituted, EC 2.7.8.12
   Diglucosyl-1,2 diisopentadecanoylglycerol + 24 CDPglycerol <=> Isopentadecanoyllipoteichoic acid (n=24), linked, unsubstituted + 24 CMP + 24 H+  (c0sr)
   Genes: fig|6666666.1104745.peg.167

289. CMP N acetylneuraminate alpha N acetylneuraminyl 2 3 beta D galactoside alpha 2 8 N acetylneuraminyltransferase, EC 2.4.99.8
   alpha-N-Acetylneuraminyl-2,3-beta-D-galactosyl-R + CMP-N-acetylneuraminate <=> alpha-N-Acetylneuraminyl-2,8-alpha-N-acetylneuraminyl-2,3-beta-D- galactosyl-R + CMP + H+  (c0sr)
   Genes: fig|6666666.1104745.peg.521

290. S-Methyl-3-phospho-1-thio-D-glycerate phosphohydrolase, EC 3.1.3.14
   S-Methyl-3-phospho-1-thio-D-glycerate + H2O <=> S-Methyl-1-thio-D-glycerate + Phosphate + H+  (c0sr)
   Genes: fig|6666666.1104745.peg.2417

291. Lysolecithin 2,3-acylmutase, EC 5.4.1.1
   3-Lysolecithin <=> 2-Lysolecithin  (c0sr)
   Genes: fig|6666666.1104745.peg.910

292. FACOAL150(ISO), EC 6.2.1.3
   fa3 + ATP + CoA => PPi + AMP + fa3coa  (c0sr)
   Genes: fig|6666666.1104745.peg.1851

293. isopentadecanoyl-phosphatidate cytidylyltransferase, EC 2.7.7.41
   1,2-diisopentadecanoyl-sn-glycerol 3-phosphate + CTP <=> PPi + H+ + CDP-1,2-diisopentadecanoylglycerol  (c0sr)
   Genes: fig|6666666.1104745.peg.1135

294. isopentadecanoyl-CDPdiacylglycerol-serine O-phosphatidyltransferase, EC 2.7.8.8
   CDP-1,2-diisopentadecanoylglycerol + L-Serine => CMP + 2 H+ + Diisopentadecanoylphosphatidylserine  (c0sr)
   Genes: fig|6666666.1104745.peg.2291

295. isopentadecanoyl-phosphatidylserine decarboxylase, EC 4.1.1.65
   Diisopentadecanoylphosphatidylserine + 2 H+ <=> Diisopentadecanoylphosphatidylethanolamine + CO2  (c0sr)
   Genes: fig|6666666.1104745.peg.2290

296. UDPgalactose D galactosyl 1 4 beta D glucosyl R beta 1 3 galactosyltransferase, EC 2.4.1.179
   D-Galactosyl-1,4-beta-D-glucosyl-R + UDP-galactose <=> D-Galactosyl-1,3-beta-D-galactosyl-1,4-beta-D-glucosyl-R + UDP  (c0sr)
   Genes: fig|6666666.1104745.peg.2174

297. 6 phospho beta D glucosyl 1 4 D glucose 6 phosphoglucohydrolase, EC 3.2.1.86
   cellobiose 6-phoshate + H2O => D-Glucose + D-glucose-6-phosphate  (c0sr)
   Genes: fig|6666666.1104745.peg.2295 or fig|6666666.1104745.peg.2226 or fig|6666666.1104745.peg.2295 or fig|6666666.1104745.peg.2226

298. myristoyl-lipoteichoic acid synthesis (n=24), linked, unsubstituted, EC 2.7.8.12
   Diglucosyl-1,2 dimyristoylglycerol + 24 CDPglycerol <=> Myristoyllipoteichoic acid (n=24), linked, unsubstituted + 24 CMP + 24 H+  (c0sr)
   Genes: fig|6666666.1104745.peg.167

299. CDP-glycerol:poly(glycerophosphate) glycerophosphotransferase, EC 2.7.8.12
   45 CDPglycerol + N-Acetyl-beta-D-mannosaminyl-1,4-N-acetyl-D- glucosaminyldiphosphoundecaprenol <=> Prenol-45n teichoic acid + 45 CMP + 45 H+  (c0sr)
   Genes: unknown gene and (fig|6666666.1104745.peg.167)

300. adenylate kinase (Inorganic triphosphate)
   AMP + Triphosphate <=> ADP + PPi  (c0sr)
   Genes: fig|6666666.1104745.peg.1660

301. rxn04133
   H2O + 5-Hydroxyisourate => Allantoin + CO2 + H+  (c0sr)
   Genes: unknown gene

302. palmitoyl-lipoteichoic acid synthesis (n=24), linked, unsubstituted, EC 2.7.8.12
   Diglucosyl-1,2 dipalmitoylglycerol + 24 CDPglycerol <=> Palmitoyllipoteichoic acid (n=24), linked, unsubstituted + 24 CMP + 24 H+  (c0sr)
   Genes: fig|6666666.1104745.peg.167

303. Acetamide amidohydrolase, EC 3.5.1.4
   Acetamide + H2O => NH3 + Acetate  (c0sr)
   Genes: fig|6666666.1104745.peg.2684

304. hydrogen peroxide reductase (thioredoxin), EC 1.11.1.-
   H2O2 + trdrd => 2 H2O + trdox  (c0sr)
   Genes: fig|6666666.1104745.peg.890

305. FADH2 NAD plus oxidoreductase, EC 1.5.1.37
   NADH + FAD + 2 H+ <=> NAD + FADH2  (c0sr)
   Genes: fig|6666666.1104745.peg.692

306. rxn06759, EC 2.4.99.8
   GM1 + CMP-N-acetylneuraminate <=> GD1b + CMP + H+  (c0sr)
   Genes: fig|6666666.1104745.peg.521

307. CDP-diacylglycerol synthetase (n-C14:0), EC 2.7.7.41
   1,2-ditetradecanoyl-sn-glycerol 3-phosphate + CTP <=> PPi + H+ + CDP-1,2-ditetradecanoylglycerol  (c0sr)
   Genes: fig|6666666.1104745.peg.1135

308. Phosphatidylserine syntase (n-C14:0), EC 2.7.8.8
   CDP-1,2-ditetradecanoylglycerol + L-Serine => phosphatidylserine ditetradecanoyl + CMP + 2 H+  (c0sr)
   Genes: fig|6666666.1104745.peg.2291

309. Phosphatidylserine decarboxylase (n-C14:0), EC 4.1.1.65
   2 H+ + phosphatidylserine ditetradecanoyl <=> phosphatidylethanolamine ditetradecanoyl + CO2  (c0sr)
   Genes: fig|6666666.1104745.peg.2290

310. fatty-acid--CoA ligase (octadecenoate)
   octadecenoate + ATP + CoA => Octadecenoyl-CoA + PPi + AMP  (c0sr)
   Genes: fig|6666666.1104745.peg.1851

311. 2 dehydropantoate formaldehyde lyase 3 methyl 2 oxobutanoate forming, EC 2.1.2.11, 4.1.2.12
   2-Dehydropantoate <=> Formaldehyde + 3-Methyl-2-oxobutanoate  (c0sr)
   Genes: fig|6666666.1104745.peg.1963 or fig|6666666.1104745.peg.1618

312. formaldehyde:NAD+ oxidoreductase (mycothiol-formylating), EC 1.2.1.-, 1.2.1.66
   Formaldehyde + Mycothiol + NAD <=> S-Formylmycothiol + NADH + H+  (c0sr)
   Genes: fig|6666666.1104745.peg.569

313. 4-(phosphonooxy)threonine:NAD oxidoreductase, EC 1.1.1.262
   NAD + 4-(Phosphonooxy)-threonine <=> NADH + CO2 + 3-Amino-2-oxopropyl phosphate  (c0sr)
   Genes: fig|6666666.1104745.peg.246

314. Adenosine 3 5 bisphosphate 3 phosphohydrolase, EC 3.1.3.7
   Adenosine 3-5-bisphosphate + H2O => AMP + Phosphate  (c0sr)
   Genes: unknown gene

315. 2C methyl D erythritol 2 4 cyclodiphosphate dehydratase
   NADH + H+ + 2-C-methyl-D-erythritol2-4-cyclodiphosphate => H2O + NAD + 1-Hydroxy-2-methyl-2-butenyl 4-diphosphate  (c0sr)
   Genes: unknown gene

316. 2-octaprenyl-6-methoxyphenol hydroxylase
   2-Octaprenyl-6-methoxyphenol + O2 => 2-Octaprenyl-6-methoxy-1,4-benzoquinone + H2O  (c0sr)
   Genes: unknown gene

317. 2-octaprenylphenol hydroxylase
   2 2-Octaprenylphenol + O2 => 2 2-Octaprenyl-6-hydroxyphenol  (c0sr)
   Genes: unknown gene

318. Lysophospholipase L2 (2-acylglycerophosphotidate, n-C18:0), EC 3.1.1.5
   2 H+ + ocdca + Glycerol-3-phosphate => H2O + 2-octadecanoyl-sn-glycerol 3-phosphate  (c0sr)
   Genes: unknown gene

319. Phospholipase A1 (phosphatidate, n-C18:0) (periplasm), EC 3.1.1.32
   2-octadecanoyl-sn-glycerol 3-phosphate + H+ + ocdca => H2O + 1,2-dioctadecanoyl-sn-glycerol 3-phosphate  (c0sr)
   Genes: unknown gene

320. CDP-diacylglycerol synthetase (n-C18:0), EC 2.7.7.41
   1,2-dioctadecanoyl-sn-glycerol 3-phosphate + CTP <=> CDP-1,2-dioctadecanoylglycerol + PPi + H+  (c0sr)
   Genes: fig|6666666.1104745.peg.1135

321. Phosphatidylserine syntase (n-C18:0), EC 2.7.8.8
   L-Serine + CDP-1,2-dioctadecanoylglycerol => CMP + 2 H+ + phosphatidylserine dioctadecanoyl  (c0sr)
   Genes: fig|6666666.1104745.peg.2291

322. Phosphatidylserine decarboxylase (n-C18:0), EC 4.1.1.65
   phosphatidylserine dioctadecanoyl + 2 H+ <=> phosphatidylethanolamine dioctadecanoyl + CO2  (c0sr)
   Genes: fig|6666666.1104745.peg.2290

323. LPS heptose kinase I (LPS core synthesis)
   ATP + heptosyl-heptosyl-kdo2-lipidA => 4 H+ + phospho-heptosyl-heptosyl-kdo2-lipidA + ADP  (c0sr)
   Genes: unknown gene

324. heptosyltransferase III (LPS core synthesis)
   phospho-heptosyl-heptosyl-kdo2-lipidA + ADP-L-glycero-D-manno-heptose => ADP + heptosyl-phospho-heptosyl-heptosyl-kdo2-lipidA  (c0sr)
   Genes: unknown gene

325. LPS heptose kinase II (LPS core synthesis)
   heptosyl-phospho-heptosyl-heptosyl-kdo2-lipidA + ATP => phospho-heptosyl-phospho-heptosyl-heptosyl-kdo2-lipidA + H+ + ADP  (c0sr)
   Genes: unknown gene

326. 3-deoxy-D-manno-octulosonic acid transferase III (LPS core biosynthesis)
   phospho-heptosyl-phospho-heptosyl-heptosyl-kdo2-lipidA + CMP-KDO => kdo-phospho-heptosyl-phospho-heptosyl-heptosyl-kdo2-lipidA + H+ + CMP  (c0sr)
   Genes: unknown gene

327. rhamnosyltransferase I (LPS core biosynthesis)
   dTDP-rhamnose + kdo-phospho-heptosyl-phospho-heptosyl-heptosyl-kdo2-lipidA + 4 H+ => dTDP + inner core oligosaccharide lipid A  (c0sr)
   Genes: unknown gene

328. glucosyltransferase I (LPS core synthesis)
   inner core oligosaccharide lipid A + UDP-glucose => glucosyl-inner core oligosaccharide lipid A + UDP + 4 H+  (c0sr)
   Genes: unknown gene

329. galactosyltransferase I (LPS core synthesis)
   glucosyl-inner core oligosaccharide lipid A + UDP-glucose => UDP + galactosyl-glucosyl-inner core oligosaccharide lipid A  (c0sr)
   Genes: unknown gene

330. glucosyltransferase II (LPS core synthesis)
   galactosyl-glucosyl-inner core oligosaccharide lipid A + UDP-glucose => glucosyl-galactosyl-glucosyl-inner core oligosaccharide lipid A + UDP  (c0sr)
   Genes: unknown gene

331. glucosyltransferase III (LPS core synthesis)
   UDP-glucose + glucosyl-galactosyl-glucosyl-inner core oligosaccharide lipid A => UDP + glucosyl-glucosyl-galactosyl-glucosyl-inner core oligosaccharide lipid A  (c0sr)
   Genes: unknown gene

332. heptosyltransferase IV (LPS core synthesis)
   glucosyl-glucosyl-galactosyl-glucosyl-inner core oligosaccharide lipid A + ADP-L-glycero-D-manno-heptose => core oligosaccharide lipid A + ADP  (c0sr)
   Genes: unknown gene

333. citrate hydroxymutase, EC 4.2.1.3
   Citrate <=> Isocitrate  (c0sr)

334. cpd10515[b] exchange
   <=> Fe2+  (extracellular space)

335. cob(II)yrinic acid-a,c-diamide:FMN oxidoreductase, EC 1.16.8.1
   FMN + 2 H+ + 2 Cob(II)yrinate diamide <=> FMNH2 + 2 Cob(I)yrinate diamide  (c0sr)

336. cpd00528[b] exchange
   <=> N2  (extracellular space)

337. cpd11746[b] exchange
   <=> Cellulose  (extracellular space)

338. cellulosebreakdown1
   Cellulose + H2O => Cellodextrin  (extracellular space)
   Genes: celZ

339. cellulosebreakdown2
   Cellodextrin + H2O => 2 CELB  (extracellular space)
   Genes: celY

340. cellulosebreakdown3
   CELB + H2O => 2 D-Glucose  (extracellular space)
   Genes: bglB

341. cellulosebreakdown3
   CELB + H2O => 2 D-Glucose  (extracellular space)
   Genes: bglB

342. cellulosebreakdown2
   Cellodextrin + H2O => 2 CELB  (extracellular space)
   Genes: celY

343. EX_cpd08636_b
   4-5-dihydroxy-2-3-pentanedione =>  (cytosol) Closed in the default model.

344. EX_cpd00033_b
   Glycine =>  (extracellular space) Closed in the default model.

345. EX_cpd00080_b
   Glycerol-3-phosphate =>  (extracellular space) Closed in the default model.

346. EX_cpd00051_b
   L-Arginine =>  (extracellular space) Closed in the default model.

347. EX_cpd00064_b
   Ornithine =>  (extracellular space) Closed in the default model.

348. EX_cpd00550_b
   D-Serine =>  (extracellular space) Closed in the default model.

349. EX_cpd00054_b
   L-Serine =>  (extracellular space) Closed in the default model.

350. EX_cpd01092_b
   Allantoin =>  (extracellular space) Closed in the default model.

351. EX_cpd00220_b
   Riboflavin <=>  (extracellular space)

352. EX_cpd00307_b
   Cytosine =>  (extracellular space) Closed in the default model.

353. EX_cpd01017_b
   Cys-Gly =>  (extracellular space) Closed in the default model.

354. EX_cpd15604_b
   Gly-Leu =>  (extracellular space) Closed in the default model.

355. EX_cpd00010_b
   CoA =>  (extracellular space) Closed in the default model.

356. EX_cpd00156_b
   L-Valine =>  (extracellular space) Closed in the default model.

357. EX_cpd15605_b
   Gly-Phe =>  (extracellular space) Closed in the default model.

358. N-Acyl-L-aspartate amidohydrolase, EC 3.5.1.15
   H2O + N-Acyl-L-aspartate <=> L-Aspartate + Carboxylic acid  (c0lr)
   Genes: fig|6666666.1104740.peg.1565

359. aminopeptidase, EC 3.4.13.18
   gly-asp-L + H2O <=> Glycine + L-Aspartate  (c0lr)
   Genes: fig|6666666.1104740.peg.2028 or fig|6666666.1104740.peg.117

360. Gly-Phe aminopeptidase, EC 3.4.11.2
   Gly-Phe + H2O <=> L-Phenylalanine + Glycine  (c0lr)
   Genes: fig|6666666.1104740.peg.2028 or fig|6666666.1104740.peg.117

361. aminopeptidase, EC 3.4.13.18
   L-alanylglycine + H2O <=> L-Alanine + Glycine  (c0lr)
   Genes: fig|6666666.1104740.peg.2028 or fig|6666666.1104740.peg.117

362. Gly-Try aminopeptidase, EC 3.4.11.2
   Gly-Tyr + H2O <=> L-Tyrosine + Glycine  (c0lr)
   Genes: fig|6666666.1104740.peg.2028 or fig|6666666.1104740.peg.117

363. aminopeptidase, EC 3.4.13.18
   Gly-Gln + H2O <=> Glycine + L-Glutamine  (c0lr)
   Genes: fig|6666666.1104740.peg.2028 or fig|6666666.1104740.peg.117

364. Gly-Cys aminopeptidase, EC 3.4.11.2
   Gly-Cys + H2O <=> Glycine + L-Cysteine  (c0lr)
   Genes: fig|6666666.1104740.peg.2028 or fig|6666666.1104740.peg.117

365. methionyl aminopeptidase
   gly-glu-L + H2O <=> L-Glutamate + Glycine  (c0lr)
   Genes: fig|6666666.1104740.peg.2028 or fig|6666666.1104740.peg.117

366. 10-Formyltetrahydrofolate:L-glutamate ligase (ADP-forming), EC 6.3.2.12, 6.3.2.17
   10-Formyltetrahydrofolate + ATP + L-Glutamate => 10-Formyl-THF-L-glutamate + ADP + Phosphate + H+  (c0lr)
   Genes: (fig|6666666.1104740.peg.281) and (fig|6666666.1104740.peg.281)

367. methionyl aminopeptidase
   ala-L-glu-L + H2O <=> L-Glutamate + L-Alanine  (c0lr)
   Genes: fig|6666666.1104740.peg.2028 or fig|6666666.1104740.peg.117

368. 4-Hydroxy-L-glutamate:2-oxoglutarate aminotransferase, EC 2.6.1.23
   4-Hydroxy-L-glutamate + 2-Oxoglutarate <=> 4-Hydroxy-2-oxoglutarate + L-Glutamate  (c0lr)
   Genes: fig|6666666.1104740.peg.1809 or fig|6666666.1104740.peg.1290

369. ATP:L-glutamate 1-phosphotransferase, EC 2.7.2.13
   ATP + L-Glutamate + H+ <=> L-Glutamyl 1-phosphate + ADP  (c0lr)
   Genes: fig|6666666.1104740.peg.469

370. GramPositiveBiomass auto biomass
   0.00793966 Co2+ + 0.00793966 Sulfate + 0.00180606 glycerol teichoic acid (n=45), linked, unsubstituted + 0.00180606 tcam + 0.261005 L-Glutamine + 0.0134367 TTP + DNA replication + 0.0424026 GTP + 0.00858713 Stearoylcardiolipin (B. subtilis) + 0.0819482 L-Histidine + 0.00858713 phosphatidylethanolamine dioctadecanoyl + 0.00858713 Dianteisoheptadecanoylphosphatidylethanolamine + 0.0134367 dCTP + 0.00180606 Stearoyllipoteichoic acid (n=24), linked, N-acetyl-D-glucosamine + 0.148326 L-Asparagine + 0.00858713 Diisoheptadecanoylphosphatidylglycerol + 0.00180606 Isoheptadecanoyllipoteichoic acid (n=24), linked, D-alanine substituted + 0.00858713 Isoheptadecanoylcardiolipin (B. subtilis) + 0.0261242 CTP + 0.00180606 Peptidoglycan polymer (n subunits) + 0.00793966 Cl- + 0.0134367 dGTP + 0.186842 L-Threonine + 0.00793966 Zn2+ + 0.00180606 Anteisoheptadecanoyllipoteichoic acid (n=24), linked, unsubstituted + 0.00180606 Anteisoheptadecanoyllipoteichoic acid (n=24), linked, D-alanine substituted + 0.00793966 5-Methyltetrahydrofolate + 0.0282247 UTP + 0.00180606 Bactoprenyl diphosphate + 0.00858713 Diisoheptadecanoylphosphatidylethanolamine + 0.00180606 Anteisoheptadecanoyllipoteichoic acid (n=24), linked, N-acetyl-D-glucosamine + 0.00180606 Anteisoheptadecanoyllipoteichoic acid (n=24), linked, glucose substituted + 0.00793966 Mn2+ + 0.00180606 Stearoyllipoteichoic acid (n=24), linked, D-alanine substituted + 0.00793966 Mg + 0.00793966 Putrescine + 0.00793966 NADP + 41.2914 ATP + 0.00180606 glycerol teichoic acid (n=45), linked, glucose substituted + 0.00180606 Isoheptadecanoyllipoteichoic acid (n=24), linked, N-acetyl-D-glucosamine + 0.00180606 Isoheptadecanoyllipoteichoic acid (n=24), linked, glucose substituted + 0.0134367 dATP + 0.00858713 Anteisoheptadecanoylcardiolipin (B. subtilis) + 0.00793966 ACP + 0.00180606 Stearoyllipoteichoic acid (n=24), linked, glucose substituted + 0.00793966 Siroheme + 0.161028 L-Proline + 0.00793966 NAD + 0.00793966 Pyridoxal phosphate + 0.00180606 glycerol teichoic acid (n=45), linked, D-ala substituted + RNA transcription + 0.00793966 S-Adenosyl-L-methionine + 0.00858713 Phosphatidylglycerol dioctadecanoyl + 0.00180606 Stearoyllipoteichoic acid (n=24), linked, unsubstituted + 0.193398 L-Arginine + 0.307716 L-Valine + 0.00793966 10-Formyltetrahydrofolate + 0.11104 L-Tyrosine + 0.00793966 Cu2+ + Protein biosynthesis + 0.00793966 GSH + 0.270429 L-Isoleucine + 0.00858713 Dianteisoheptadecanoylphosphatidylglycerol + 0.00793966 K+ + 0.00793966 Ca2+ + 0.00793966 Calomide + 0.00180606 Isoheptadecanoyllipoteichoic acid (n=24), linked, unsubstituted + 0.261005 L-Glutamate + 0.148326 L-Aspartate + 0.267561 L-Alanine + 0.433506 L-Serine + 0.647391 L-Lysine + 0.409331 Glycine + 0.34746 L-Leucine + 0.00793966 FAD + 0.00793966 CoA + 0.0544956 L-Tryptophan + 0.00793966 Heme + 0.056954 L-Cysteine + 44.354 H2O => Biomass + 0.00793966 apo-ACP + 0.00722423 Peptidoglycan polymer (n-1 subunits) + 0.184893 PPi + 0.00793966 Cobinamide + 0.00793966 Dimethylbenzimidazole + 41.257 ADP  (c0lr)

371. Peptidoglycan subunit synthesis
   Peptidoglycan polymer (n-1 subunits) + Undecaprenyl-diphospho-N-acetylmuramoyl--N-acetylglucosamine-L-ala-D-glu-meso-2-6-diaminopimeloyl-D-ala-D-ala <=> Peptidoglycan polymer (n subunits) + Bactoprenyl diphosphate  (c0lr)
   Genes: fig|6666666.1104740.peg.1294 or fig|6666666.1104740.peg.1029

372. Teichoic acid (D-alanine substituted) export, EC 3.6.3.40
   Peptidoglycan polymer (n-1 subunits) + Prenol-45n teichoic acid-alanine substituted => glycerol teichoic acid (n=45), linked, D-ala substituted + Undecaprenylphosphate + H+  (c0lr)
   Genes: unknown gene

373. Teichoic acid (glucose substituted) export, EC 3.6.3.40
   Prenol-45n teichoic acid-glucose substituted + Peptidoglycan polymer (n-1 subunits) => glycerol teichoic acid (n=45), linked, glucose substituted + Undecaprenylphosphate + H+  (c0lr)
   Genes: unknown gene

374. Teichoic acid (unsubstituted) export, EC 3.6.3.40
   Peptidoglycan polymer (n-1 subunits) + Prenol-45n teichoic acid => glycerol teichoic acid (n=45), linked, unsubstituted + Undecaprenylphosphate + H+  (c0lr)
   Genes: unknown gene

375. methionyl aminopeptidase
   ala-L-Thr-L + H2O <=> L-Threonine + L-Alanine  (c0lr)
   Genes: fig|6666666.1104740.peg.2028 or fig|6666666.1104740.peg.117

376. aminopeptidase, EC 3.4.13.18
   Ala-Gln + H2O <=> L-Alanine + L-Glutamine  (c0lr)
   Genes: fig|6666666.1104740.peg.2028 or fig|6666666.1104740.peg.117

377. aminopeptidase, EC 3.4.13.18
   ala-L-asp-L + H2O <=> L-Alanine + L-Aspartate  (c0lr)
   Genes: fig|6666666.1104740.peg.2028 or fig|6666666.1104740.peg.117

378. aminopeptidase, EC 3.4.13.18
   Ala-His + H2O <=> L-Alanine + L-Histidine  (c0lr)
   Genes: fig|6666666.1104740.peg.2028 or fig|6666666.1104740.peg.117

379. methionyl aminopeptidase
   met-L-ala-L + H2O + H+ <=> L-Alanine + L-Methionine  (c0lr)
   Genes: fig|6666666.1104740.peg.2028 or fig|6666666.1104740.peg.117

380. aminopeptidase, EC 3.4.13.18
   Gly-Met + H2O <=> Glycine + L-Methionine  (c0lr)
   Genes: fig|6666666.1104740.peg.2028 or fig|6666666.1104740.peg.117

381. Gly-Leu aminopeptidase, EC 3.4.11.2
   Gly-Leu + H2O <=> Glycine + L-Leucine  (c0lr)
   Genes: fig|6666666.1104740.peg.2028 or fig|6666666.1104740.peg.117

382. Glycodeoxycholate amidohydrolase, EC 3.5.1.24
   Glycodeoxycholate + H2O <=> Glycine + Deoxycholate  (c0lr)
   Genes: fig|6666666.1104740.peg.1235 or fig|6666666.1104740.peg.1193

383. methionyl aminopeptidase
   gly-asn-L + H2O <=> Glycine + L-Asparagine  (c0lr)
   Genes: fig|6666666.1104740.peg.2028 or fig|6666666.1104740.peg.117

384. Taurodeoxycholate amidohydrolase, EC 3.5.1.24
   Taurodeoxycholate + H2O <=> Deoxycholate + Taurine  (c0lr)
   Genes: fig|6666666.1104740.peg.1193 or fig|6666666.1104740.peg.1235

385. L-Histidinol:NAD+ oxidoreductase, EC 1.1.1.23
   H2O + 2 NAD + L-Histidinol <=> 2 NADH + 3 H+ + L-Histidine  (c0lr)
   Genes: fig|6666666.1104740.peg.2012

386. thiazole phosphate synthesis
   1-deoxy-D-xylulose5-phosphate + ATP + L-Tyrosine + L-Cysteine => 4-Methyl-5--2-phosphoethyl-thiazole + 4-Hydroxy-benzylalcohol + H2O + CO2 + PPi + AMP + L-Alanine + 2 H+  (c0lr)
   Genes: unknown genes and (fig|6666666.1104740.peg.319) and unknown gene

387. O-Acylcarnitine acylhydrolase, EC 3.1.1.28
   O-Acylcarnitine + H2O <=> Carnitine + Carboxylic acid + H+  (c0lr)
   Genes: fig|6666666.1104740.peg.1863

388. Acyl-CoA hydrolase, EC 3.1.2.18, 3.1.2.19, 3.1.2.20
   H2O + Acyl-CoA <=> CoA + Carboxylic acid + 2 H+  (c0lr)
   Genes: fig|6666666.1104740.peg.554

389. rxn07056, EC 3.5.1.1, 3.5.1.12, 3.5.1.19
   Amide + H2O <=> NH3 + Carboxylic acid  (c0lr)
   Genes: fig|6666666.1104740.peg.103

390. citrate hydroxymutase, EC 4.2.1.3
   Citrate <=> Isocitrate  (c0lr)
   Genes: (fig|6666666.1104740.peg.2106) and unknown genes

391. Acyl carrier protein acetyltransferase
   CoA + Myristoyl-ACP <=> Myristoyl-CoA + ACP  (c0lr)
   Genes: fig|6666666.1104740.peg.1461

392. stearyl-ACP:[acyl-carrier-protein] transferase, EC 2.3.1.3
   Octodecanoyl-ACP + CoA + H+ <=> strcoa + ACP  (c0lr)
   Genes: fig|6666666.1104740.peg.1461

393. 13-methyl-tetra-decanoyl-ACP:[acyl-carrier-protein] transferase, EC 2.3.1.0
   CoA + 2 H+ + 13-methyl-tetra-decanoyl-ACP <=> fa3coa + ACP  (c0lr)
   Genes: fig|6666666.1104740.peg.1461

394. 2-methylbutanoyl-CoA:[acyl-carrier-protein] transferase, EC 2.3.1.0
   2-Methylbutyryl-CoA + ACP <=> 2-methylbutyryl-ACP + CoA + H+  (c0lr)
   Genes: fig|6666666.1104740.peg.1461

395. 4-methyl-3-oxo-hexanoyl-ACP:malonyl-[acyl-carrier-protein] C-acyltransferase (decarboxylating), EC 2.3.1.0
   Malonyl-acyl-carrierprotein- + 2-methylbutyryl-ACP => 4-methyl-3-oxo-hexanoyl-ACP + CO2 + ACP  (c0lr)
   Genes: (fig|6666666.1104740.peg.1463 or fig|6666666.1104740.peg.491) and (fig|6666666.1104740.peg.1459)

396. 2-methylpropionyl-CoA:[acyl-carrier-protein] transferase, EC 2.3.1.0
   Isobutyryl-CoA + ACP <=> isobutyryl-ACP + CoA + H+  (c0lr)
   Genes: fig|6666666.1104740.peg.1461